Demand reactions in an organism or community that the file does not name
Subsystem of Model Exported from COBRA Toolbox (CarolinSchulte/bacteroid-metabolism), a genome-scale metabolic model of an organism or community that the file does not name. It holds 9 reactions.

1. demand reaction for L-alanine (DM_cpd00035)
   L-Alanine [cytosol_0] → L-Alanine [extracellular_0]

2. demand reaction for L-aspartate (DM_cpd00041)
   L-Aspartate [cytosol_0] → L-Aspartate [extracellular_0]

Boundary reactions, cytosol_0, leaves the system: Triphosphate; Palmitate; Homospermidine; Poly-beta-hydroxybutyrate; Phosphatidylglycerol-1-palmitoleoyl-2-palmitic; Oxidized glutathione; Glycogen.